Lactobacillus plantarum strain FlyG11.1.6 (Tjmoutinho/Lactobacillus): Streptomycin biosynthesis
Organism: Lactiplantibacillus plantarum
7 reactions and 10 genes.
The model file names no subsystems; reactions are grouped by the subsystem or pathway that their identifiers have in BiGG, VMH, KEGG or MetaCyc, so a group may be only a fragment of its pathway.

1. dTTP:alpha-D-glucose-1-phosphate thymidylyltransferase (rxn01675_c), EC 2.7.7.24
   Glucose-1-phosphate + TTP ⇌ PPi + dTDPglucose  (cytosol)
   Genes: 1590_._613_._peg_._2180

2. dTDPglucose 4,6-hydro-lyase (rxn01997_c), EC 4.2.1.46
   dTDPglucose → H2O + dTDP-4-oxo-6-deoxy-D-glucose  (cytosol)
   Genes: 1590_._613_._peg_._2178 or 1590_._613_._peg_._949 or 1590_._613_._peg_._953

3. dTDP-4-dehydro-6-deoxy-D-glucose 3,5-epimerase (rxn02000_c), EC 5.1.3.13
   dTDP-4-oxo-6-deoxy-D-glucose ⇌ dTDP-4-oxo-L-rhamnose  (cytosol)
   Genes: 1590_._613_._peg_._2179

4. dTDP-6-deoxy-L-mannose:NADP+ 4-oxidoreductase (rxn02003_c), EC 1.1.1.133
   NADP + dTDP-rhamnose ⇌ NADPH + H+ + dTDP-4-oxo-L-rhamnose  (cytosol)
   Genes: 1590_._613_._peg_._2177 or 1590_._613_._peg_._2177

5. 1D-myo-Inositol 3-phosphate phosphohydrolase (rxn00883_c), EC 3.1.3.25
   H2O + Inositol 3-phosphate → Phosphate + L-Inositol  (cytosol)
   Genes: 1590_._613_._peg_._2429

6. ATP:streptomycin 6-phosphotransferase (rxn01593_c), EC 2.7.1.72
   ATP + Streptomycin ⇌ ADP + Streptomycin 6-phosphate  (cytosol)
   Genes: 1590_._613_._peg_._2888 or 1590_._613_._peg_._3438

7. ATP:D-glucose 6-phosphotransferase (rxn00216_c), EC 2.7.1.1, 2.7.1.2
   ATP + D-Glucose ⇌ ADP + H+ + D-glucose-6-phosphate  (cytosol)
   Genes: 1590_._613_._peg_._459

Genes: 1590_._613_._peg_._2179, 1590_._613_._peg_._2178, 1590_._613_._peg_._949, 1590_._613_._peg_._953, 1590_._613_._peg_._2180, 1590_._613_._peg_._2429, 1590_._613_._peg_._2888, 1590_._613_._peg_._3438, 1590_._613_._peg_._459, 1590_._613_._peg_._2177